Transport, periplasmatic in Escherichia coli KTE223 (part 6 of 6)
Subsystem of AGORA2 Escherichia coli KTE223, a genome-scale metabolic model of Escherichia coli KTE223, version 2.01. It holds 1137 reactions.

- selenite [extracellular space] <-> selenite [periplasm]. selenite diffusion extracellular to periplasm, no gene assigned.
- selenate [extracellular space] <-> selenate [periplasm]. selenate diffusion extracellular to periplasm, no gene assigned.
- D-serine [extracellular space] <-> D-serine [periplasm]. D-serine diffusion extracellular to periplasm, no gene assigned.
- H+ [periplasm] + D-serine [periplasm] <-> H+ [cytosol] + D-serine [cytosol]. d_Serine transport via proton symport, periplasmatic, no gene assigned.
- L-serine [extracellular space] <-> L-serine [periplasm]. L-serine diffusion extracellular to periplasm, no gene assigned.
- H+ [periplasm] + L-serine [periplasm] -> H+ [cytosol] + L-serine [cytosol]. Major Facilitator (Mfs) Tcdb:2.A.18.8.1, periplasmatic, no gene assigned.
- L-serine [periplasm] <-> L-serine [cytosol]. Major Facilitator (Mfs) Tcdb:2.A.1.44.1, periplasmatic, no gene assigned.
- Nw 1689 Acyl Glucuronide [extracellular space] <-> Nw 1689 Acyl Glucuronide [periplasm]. Nw 1689 Acyl Glucuronide diffusion extracellular to periplasm, no gene assigned.
- H+ [periplasm] + Nw 1689 Acyl Glucuronide [periplasm] -> H+ [cytosol] + Nw 1689 Acyl Glucuronide [cytosol]. Glucuronate transport in via proton symport Nw 1689 Acyl Glucuronide, periplasmatic, no gene assigned.
- Nw 1689 (N-Dealkylated Safinamide) [cytosol] -> Nw 1689 (N-Dealkylated Safinamide) [periplasm]. beta-glucuronidase reaction product export Nw 1689 (N-Dealkylated Safinamide), periplasmatic, no gene assigned.
- Nw 1689 (N-Dealkylated Safinamide) [extracellular space] <-> Nw 1689 (N-Dealkylated Safinamide) [periplasm]. Nw 1689 (N-Dealkylated Safinamide) diffusion extracellular to periplasm, no gene assigned.
- Sulfathiazole Glucuronide [extracellular space] <-> Sulfathiazole Glucuronide [periplasm]. Sulfathiazole Glucuronide diffusion extracellular to periplasm, no gene assigned.
- H+ [periplasm] + Sulfathiazole Glucuronide [periplasm] -> H+ [cytosol] + Sulfathiazole Glucuronide [cytosol]. Glucuronate transport in via proton symport Sulfathiazole Glucuronide, periplasmatic, no gene assigned.
- Sulfathiazole [cytosol] -> Sulfathiazole [periplasm]. beta-glucuronidase reaction product export Sulfathiazole, periplasmatic, no gene assigned.
- Sulfathiazole [extracellular space] <-> Sulfathiazole [periplasm]. Sulfathiazole diffusion extracellular to periplasm, no gene assigned.
- Siroheme [extracellular space] <-> Siroheme [periplasm]. Siroheme diffusion extracellular to periplasm, no gene assigned.
- ATP [cytosol] + H2O [cytosol] + Siroheme [periplasm] -> ADP [cytosol] + H+ [cytosol] + phosphate [cytosol] + Siroheme [cytosol]. Siroheme transport via ABC system, periplasmatic, no gene assigned.
- simvastatin-acyl-glucuronide [extracellular space] <-> simvastatin-acyl-glucuronide [periplasm]. simvastatin-acyl-glucuronide diffusion extracellular to periplasm, no gene assigned.
- H+ [periplasm] + simvastatin-acyl-glucuronide [periplasm] -> H+ [cytosol] + simvastatin-acyl-glucuronide [cytosol]. Glucuronate transport in via proton symport simvastatin-acyl-glucuronide, periplasmatic, no gene assigned.
- 2-Sulfamoylacetylphenol Glucuronide [extracellular space] <-> 2-Sulfamoylacetylphenol Glucuronide [periplasm]. 2-Sulfamoylacetylphenol Glucuronide diffusion extracellular to periplasm, no gene assigned.
- H+ [periplasm] + 2-Sulfamoylacetylphenol Glucuronide [periplasm] -> H+ [cytosol] + 2-Sulfamoylacetylphenol Glucuronide [cytosol]. Glucuronate transport in via proton symport 2-Sulfamoylacetylphenol Glucuronide, periplasmatic, no gene assigned.
- 2-Sulfamoylacetylphenol [cytosol] -> 2-Sulfamoylacetylphenol [periplasm]. beta-glucuronidase reaction product export 2-Sulfamoylacetylphenol, periplasmatic, no gene assigned.
- 2-Sulfamoylacetylphenol [extracellular space] <-> 2-Sulfamoylacetylphenol [periplasm]. 2-Sulfamoylacetylphenol diffusion extracellular to periplasm, no gene assigned.
- simvastatin dihydroxy acid form [cytosol] -> simvastatin dihydroxy acid form [periplasm]. beta-glucuronidase reaction product export simvastatin dihydroxy acid form, periplasmatic, no gene assigned.
- simvastatin dihydroxy acid form [extracellular space] <-> simvastatin dihydroxy acid form [periplasm]. simvastatin dihydroxy acid form diffusion extracellular to periplasm, no gene assigned.
- SN38 glucuronide [extracellular space] <-> SN38 glucuronide [periplasm]. SN38 glucuronide diffusion extracellular to periplasm, no gene assigned.
- H+ [periplasm] + SN38 glucuronide [periplasm] -> H+ [cytosol] + SN38 glucuronide [cytosol]. Glucuronate transport in via proton symport SN38 glucuronide, periplasmatic, no gene assigned.
- SN-38 [cytosol] -> SN-38 [periplasm]. beta-glucuronidase reaction product export SN-38 (active metabolite of irinotecan), periplasmatic, no gene assigned.
- SN-38 [extracellular space] <-> SN-38 [periplasm]. SN-38 diffusion extracellular to periplasm, no gene assigned.
- sulfate [extracellular space] <-> sulfate [periplasm]. sulfate diffusion extracellular to periplasm, no gene assigned.
- H+ [periplasm] + sulfate [periplasm] <-> H+ [cytosol] + sulfate [cytosol]. sulfate transport in via proton symport, periplasmatic, no gene assigned.
- ATP [cytosol] + H2O [cytosol] + sulfate [periplasm] -> ADP [cytosol] + H+ [cytosol] + phosphate [cytosol] + sulfate [cytosol]. sulfate transport via ABC system, periplasmatic (EC 3.6.3.25), no gene assigned.
- Spermidine [extracellular space] <-> Spermidine [periplasm]. Spermidine diffusion extracellular to periplasm, no gene assigned.
- ATP [cytosol] + H2O [cytosol] + Spermidine [periplasm] -> ADP [cytosol] + H+ [cytosol] + phosphate [cytosol] + Spermidine [cytosol]. spermidine transport via ABC system, periplasmatic (EC 3.6.3.31), no gene assigned.
- Sulfinpyrazone Glucuronide [extracellular space] <-> Sulfinpyrazone Glucuronide [periplasm]. Sulfinpyrazone Glucuronide diffusion extracellular to periplasm, no gene assigned.
- H+ [periplasm] + Sulfinpyrazone Glucuronide [periplasm] -> H+ [cytosol] + Sulfinpyrazone Glucuronide [cytosol]. Glucuronate transport in via proton symport Sulfinpyrazone Glucuronide, periplasmatic, no gene assigned.
- Sulfinpyrazone Sulfone Glucuronide [extracellular space] <-> Sulfinpyrazone Sulfone Glucuronide [periplasm]. Sulfinpyrazone Sulfone Glucuronide diffusion extracellular to periplasm, no gene assigned.
- H+ [periplasm] + Sulfinpyrazone Sulfone Glucuronide [periplasm] -> H+ [cytosol] + Sulfinpyrazone Sulfone Glucuronide [cytosol]. Glucuronate transport in via proton symport Sulfinpyrazone Sulfone Glucuronide, periplasmatic, no gene assigned.
- Sulfinpyrazone Sulfone [cytosol] -> Sulfinpyrazone Sulfone [periplasm]. beta-glucuronidase reaction product export Sulfinpyrazone Sulfone, periplasmatic, no gene assigned.
- Sulfinpyrazone Sulfone [extracellular space] <-> Sulfinpyrazone Sulfone [periplasm]. Sulfinpyrazone Sulfone diffusion extracellular to periplasm, no gene assigned.
- Sulfinpyrazone [cytosol] -> Sulfinpyrazone [periplasm]. beta-glucuronidase reaction product export Sulfinpyrazone, periplasmatic, no gene assigned.
- Sulfinpyrazone [extracellular space] <-> Sulfinpyrazone [periplasm]. Sulfinpyrazone diffusion extracellular to periplasm, no gene assigned.
- Sitagliptin M3 (Ether Glucuronide Conjugate Of A Hydroxylated Derivative) [extracellular space] <-> Sitagliptin M3 (Ether Glucuronide Conjugate Of A Hydroxylated Derivative) [periplasm]. Sitagliptin M3 (Ether Glucuronide Conjugate Of A Hydroxylated Derivative) diffusion extracellular to periplasm, no gene assigned.
- H+ [periplasm] + Sitagliptin M3 (Ether Glucuronide Conjugate Of A Hydroxylated Derivative) [periplasm] -> H+ [cytosol] + Sitagliptin M3 (Ether Glucuronide Conjugate Of A Hydroxylated Derivative) [cytosol]. Glucuronate transport in via proton symport Sitagliptin M3 (Ether Glucuronide Conjugate Of A Hydroxylated Derivative), periplasm... <Preview truncated at 128 characters>, no gene assigned.
- Sitagliptin M4 (N-Carbomyl Glucuronide Conjugate) [extracellular space] <-> Sitagliptin M4 (N-Carbomyl Glucuronide Conjugate) [periplasm]. Sitagliptin M4 (N-Carbomyl Glucuronide Conjugate) diffusion extracellular to periplasm, no gene assigned.
- H+ [periplasm] + Sitagliptin M4 (N-Carbomyl Glucuronide Conjugate) [periplasm] -> H+ [cytosol] + Sitagliptin M4 (N-Carbomyl Glucuronide Conjugate) [cytosol]. Glucuronate transport in via proton symport Sitagliptin M4 (N-Carbomyl Glucuronide Conjugate), periplasmatic, no gene assigned.
- Sitagliptin [cytosol] -> Sitagliptin [periplasm]. beta-glucuronidase reaction product export Sitagliptin, periplasmatic, no gene assigned.
- Sitagliptin [extracellular space] <-> Sitagliptin [periplasm]. Sitagliptin diffusion extracellular to periplasm, no gene assigned.
- Stachyose [extracellular space] <-> Stachyose [periplasm]. Stachyose diffusion extracellular to periplasm, no gene assigned.
- ATP [cytosol] + H2O [cytosol] + Stachyose [periplasm] -> ADP [cytosol] + H+ [cytosol] + phosphate [cytosol] + Stachyose [cytosol]. stachyose transport via ABC system (import), periplasmatic, no gene assigned.
- Sucrose [extracellular space] <-> Sucrose [periplasm]. Sucrose diffusion extracellular to periplasm, no gene assigned.
- Phosphoenolpyruvate [cytosol] + Sucrose [periplasm] -> Pyruvate [cytosol] + Sucrose 6-phosphate [cytosol]. sucrose transport via PEP:Pyr PTS, periplasmatic, no gene assigned.
- sulfoacetate [extracellular space] <-> sulfoacetate [periplasm]. sulfoacetate diffusion extracellular to periplasm, no gene assigned.
- ATP [cytosol] + H2O [cytosol] + sulfoacetate [periplasm] -> ADP [cytosol] + H+ [cytosol] + phosphate [cytosol] + sulfoacetate [cytosol]. sulfoacetate transport via ABC system, periplasmatic, no gene assigned.
- S-4-Hydroxywarfarin Glucuronate [extracellular space] <-> S-4-Hydroxywarfarin Glucuronate [periplasm]. S-4-Hydroxywarfarin Glucuronate diffusion extracellular to periplasm, no gene assigned.
- S-4-Hydroxywarfarin Glucuronate [periplasm] + H+ [periplasm] -> S-4-Hydroxywarfarin Glucuronate [cytosol] + H+ [cytosol]. Glucuronate transport in via proton symport S-4-Hydroxywarfarin Glucuronate, periplasmatic, no gene assigned.
- S-4-Hydroxywarfarin [cytosol] -> S-4-Hydroxywarfarin [periplasm]. beta-glucuronidase reaction product export S-4-Hydroxywarfarin, periplasmatic, no gene assigned.
- S-4-Hydroxywarfarin [extracellular space] <-> S-4-Hydroxywarfarin [periplasm]. S-4-Hydroxywarfarin diffusion extracellular to periplasm, no gene assigned.
- S-6-Hydroxywarfarin Glucuronate [extracellular space] <-> S-6-Hydroxywarfarin Glucuronate [periplasm]. S-6-Hydroxywarfarin Glucuronate diffusion extracellular to periplasm, no gene assigned.
- S-6-Hydroxywarfarin Glucuronate [periplasm] + H+ [periplasm] -> S-6-Hydroxywarfarin Glucuronate [cytosol] + H+ [cytosol]. Glucuronate transport in via proton symport S-6-Hydroxywarfarin Glucuronate, periplasmatic, no gene assigned.
- S-6-Hydroxywarfarin [cytosol] -> S-6-Hydroxywarfarin [periplasm]. beta-glucuronidase reaction product export S-6-Hydroxywarfarin, periplasmatic, no gene assigned.
- S-6-Hydroxywarfarin [extracellular space] <-> S-6-Hydroxywarfarin [periplasm]. S-6-Hydroxywarfarin diffusion extracellular to periplasm, no gene assigned.
- D-Tagaturonate [extracellular space] <-> D-Tagaturonate [periplasm]. D-Tagaturonate diffusion extracellular to periplasm, no gene assigned.
- ATP [cytosol] + H2O [cytosol] + D-Tagaturonate [periplasm] -> ADP [cytosol] + H+ [cytosol] + phosphate [cytosol] + D-Tagaturonate [cytosol]. D-Tagaturonate transport via ABC system, periplasmatic, no gene assigned.
- N-(2-Methyl-3-Chlorophenyl)-Anthranilic Acid [extracellular space] <-> N-(2-Methyl-3-Chlorophenyl)-Anthranilic Acid [periplasm]. N-(2-Methyl-3-Chlorophenyl)-Anthranilic Acid diffusion extracellular to periplasm, no gene assigned.
- H+ [periplasm] + N-(2-Methyl-3-Chlorophenyl)-Anthranilic Acid [periplasm] -> H+ [cytosol] + N-(2-Methyl-3-Chlorophenyl)-Anthranilic Acid [cytosol]. Glucuronate transport in via proton symport N-(2-Methyl-3-Chlorophenyl)-Anthranilic Acid, periplasmatic, no gene assigned.
- Taurine [extracellular space] <-> Taurine [periplasm]. Taurine diffusion extracellular to periplasm, no gene assigned.
- ATP [cytosol] + H2O [cytosol] + Taurine [periplasm] -> ADP [cytosol] + H+ [cytosol] + phosphate [cytosol] + Taurine [cytosol]. taurine transport via ABC system, periplasmatic (EC 3.6.3.36), no gene assigned.
- taurocholate [extracellular space] <-> taurocholate [periplasm]. Taurocholate diffusion extracellular to periplasm, no gene assigned.
- taurochenodeoxycholate [extracellular space] <-> taurochenodeoxycholate [periplasm]. taurochenodeoxycholate diffusion extracellular to periplasm, no gene assigned.
- Taurodeoxycholic acid [extracellular space] <-> Taurodeoxycholic acid [periplasm]. Taurodeoxycholic acid diffusion extracellular to periplasm, no gene assigned.
- Troglitazone Glucuronide [extracellular space] <-> Troglitazone Glucuronide [periplasm]. Troglitazone Glucuronide diffusion extracellular to periplasm, no gene assigned.
- H+ [periplasm] + Troglitazone Glucuronide [periplasm] -> H+ [cytosol] + Troglitazone Glucuronide [cytosol]. Glucuronate transport in via proton symport Troglitazone Glucuronide, periplasmatic, no gene assigned.
- Troglitazone [cytosol] -> Troglitazone [periplasm]. beta-glucuronidase reaction product export Troglitazone, periplasmatic, no gene assigned.
- Troglitazone [extracellular space] <-> Troglitazone [periplasm]. Troglitazone diffusion extracellular to periplasm, no gene assigned.
- 5,6,7,8-Tetrahydrofolate [cytosol] -> 5,6,7,8-Tetrahydrofolate [periplasm]. Tetrahydrofolate secretion, periplasmatic, no gene assigned.
- 5,6,7,8-Tetrahydrofolate [extracellular space] <-> 5,6,7,8-Tetrahydrofolate [periplasm]. 5,6,7,8-Tetrahydrofolate diffusion extracellular to periplasm, no gene assigned.
- Thiamin [extracellular space] <-> Thiamin [periplasm]. Thiamin diffusion extracellular to periplasm, no gene assigned.
- ATP [cytosol] + H2O [cytosol] + Thiamin [periplasm] -> ADP [cytosol] + H+ [cytosol] + phosphate [cytosol] + Thiamin [cytosol]. thiamine transport via ABC system, periplasmatic, no gene assigned.
- H+ [cytosol] + Thiamin [periplasm] <-> H+ [periplasm] + Thiamin [cytosol]. Thiamine Transport in via Proton Antiport, periplasmatic, no gene assigned.
- L-threonine [extracellular space] <-> L-threonine [periplasm]. L-threonine diffusion extracellular to periplasm, no gene assigned.
- H+ [periplasm] + L-threonine [periplasm] <-> H+ [cytosol] + L-threonine [cytosol]. L-threonine reversible transport via proton symport, periplasmatic, no gene assigned.
- thiomethyl-sulphoxide-conjugate-acetaminophen [cytosol] -> thiomethyl-sulphoxide-conjugate-acetaminophen [periplasm]. beta-glucuronidase reaction product export thiomethyl-sulphoxide-conjugate-acetaminophen, periplasmatic, no gene assigned.
- thiomethyl-sulphoxide-conjugate-acetaminophen [extracellular space] <-> thiomethyl-sulphoxide-conjugate-acetaminophen [periplasm]. thiomethyl-sulphoxide-conjugate-acetaminophen diffusion extracellular to periplasm, no gene assigned.
- Thymidine [extracellular space] <-> Thymidine [periplasm]. Thymidine diffusion extracellular to periplasm, no gene assigned.
- H+ [periplasm] + Thymidine [periplasm] <-> H+ [cytosol] + Thymidine [cytosol]. Thymidine Transport in via Proton Symport Reversible, periplasmatic, no gene assigned.
- Tolfenamic Acid 1A [cytosol] -> Tolfenamic Acid 1A [periplasm]. beta-glucuronidase reaction product export Tolfenamic Acid 1A, periplasmatic, no gene assigned.
- Tolfenamic Acid 1A [extracellular space] <-> Tolfenamic Acid 1A [periplasm]. Tolfenamic Acid 1A diffusion extracellular to periplasm, no gene assigned.
- Tolfenamic Acid 1B [cytosol] -> Tolfenamic Acid 1B [periplasm]. beta-glucuronidase reaction product export Tolfenamic Acid 1B, periplasmatic, no gene assigned.
- Tolfenamic Acid 1B [extracellular space] <-> Tolfenamic Acid 1B [periplasm]. Tolfenamic Acid 1B diffusion extracellular to periplasm, no gene assigned.
- Tolfenamic Acid 1X [cytosol] -> Tolfenamic Acid 1X [periplasm]. beta-glucuronidase reaction product export Tolfenamic Acid 1X, periplasmatic, no gene assigned.
- Tolfenamic Acid 1X [extracellular space] <-> Tolfenamic Acid 1X [periplasm]. Tolfenamic Acid 1X diffusion extracellular to periplasm, no gene assigned.
- Tolfenamic Acid 2A [cytosol] -> Tolfenamic Acid 2A [periplasm]. beta-glucuronidase reaction product export Tolfenamic Acid 2A, periplasmatic, no gene assigned.
- Tolfenamic Acid 2A [extracellular space] <-> Tolfenamic Acid 2A [periplasm]. Tolfenamic Acid 2A diffusion extracellular to periplasm, no gene assigned.
- Tolfenamic Acid 2 [cytosol] -> Tolfenamic Acid 2 [periplasm]. beta-glucuronidase reaction product export Tolfenamic Acid 2, periplasmatic, no gene assigned.
- Tolfenamic Acid 2 [extracellular space] <-> Tolfenamic Acid 2 [periplasm]. Tolfenamic Acid 2 diffusion extracellular to periplasm, no gene assigned.
- Tolfenamic Acid 3 [cytosol] -> Tolfenamic Acid 3 [periplasm]. beta-glucuronidase reaction product export Tolfenamic Acid 3, periplasmatic, no gene assigned.
- Tolfenamic Acid 3 [extracellular space] <-> Tolfenamic Acid 3 [periplasm]. Tolfenamic Acid 3 diffusion extracellular to periplasm, no gene assigned.
- Tolfenamic Acid 4 [cytosol] -> Tolfenamic Acid 4 [periplasm]. beta-glucuronidase reaction product export Tolfenamic Acid 4, periplasmatic, no gene assigned.
- Tolfenamic Acid 4 [extracellular space] <-> Tolfenamic Acid 4 [periplasm]. Tolfenamic Acid 4 diffusion extracellular to periplasm, no gene assigned.
- N-(2-Hydroxymethyl-3-Chlorophenyl)-Anthranilic Acid [extracellular space] <-> N-(2-Hydroxymethyl-3-Chlorophenyl)-Anthranilic Acid [periplasm]. N-(2-Hydroxymethyl-3-Chlorophenyl)-Anthranilic Acid  diffusion extracellular to periplasm, no gene assigned.
- H+ [periplasm] + N-(2-Hydroxymethyl-3-Chlorophenyl)-Anthranilic Acid [periplasm] -> H+ [cytosol] + N-(2-Hydroxymethyl-3-Chlorophenyl)-Anthranilic Acid [cytosol]. Glucuronate transport in via proton symport N-(2-Hydroxymethyl-3-Chlorophenyl)-Anthranilic Acid, periplasmatic, no gene assigned.
- N-(2-Hydroxymethyl-3-Chloro-4-Hydroxyphenyl)-Anthranilic Acid [extracellular space] <-> N-(2-Hydroxymethyl-3-Chloro-4-Hydroxyphenyl)-Anthranilic Acid [periplasm]. N-(2-Hydroxymethyl-3-Chloro-4-Hydroxyphenyl)-Anthranilic Acid  diffusion extracellular to periplasm, no gene assigned.
- H+ [periplasm] + N-(2-Hydroxymethyl-3-Chloro-4-Hydroxyphenyl)-Anthranilic Acid [periplasm] -> H+ [cytosol] + N-(2-Hydroxymethyl-3-Chloro-4-Hydroxyphenyl)-Anthranilic Acid [cytosol]. Glucuronate transport in via proton symport N-(2-Hydroxymethyl-3-Chloro-4-Hydroxyphenyl)-Anthranilic Acid, periplasmatic, no gene assigned.
- N-(2-Formyl-3-Chlorophenyl) Anthranilic Acid [extracellular space] <-> N-(2-Formyl-3-Chlorophenyl) Anthranilic Acid [periplasm]. N-(2-Formyl-3-Chlorophenyl) Anthranilic Acid  diffusion extracellular to periplasm, no gene assigned.
- H+ [periplasm] + N-(2-Formyl-3-Chlorophenyl) Anthranilic Acid [periplasm] -> H+ [cytosol] + N-(2-Formyl-3-Chlorophenyl) Anthranilic Acid [cytosol]. Glucuronate transport in via proton symport N-(2-Formyl-3-Chlorophenyl) Anthranilic Acid, periplasmatic, no gene assigned.
- Tolfenamic Acid M4A [extracellular space] <-> Tolfenamic Acid M4A [periplasm]. Tolfenamic Acid M4A diffusion extracellular to periplasm, no gene assigned.
- H+ [periplasm] + Tolfenamic Acid M4A [periplasm] -> H+ [cytosol] + Tolfenamic Acid M4A [cytosol]. Glucuronate transport in via proton symport Tolfenamic Acid M4A, periplasmatic, no gene assigned.
- N-(2-Methyl-3- Chloro-4-Hydroxyphenyl)-Anthranilic Acid [extracellular space] <-> N-(2-Methyl-3- Chloro-4-Hydroxyphenyl)-Anthranilic Acid [periplasm]. N-(2-Methyl-3- Chloro-4-Hydroxyphenyl)-Anthranilic Acid  diffusion extracellular to periplasm, no gene assigned.
- H+ [periplasm] + N-(2-Methyl-3- Chloro-4-Hydroxyphenyl)-Anthranilic Acid [periplasm] -> H+ [cytosol] + N-(2-Methyl-3- Chloro-4-Hydroxyphenyl)-Anthranilic Acid [cytosol]. Glucuronate transport in via proton symport N-(2-Methyl-3- Chloro-4-Hydroxyphenyl)-Anthranilic Acid, periplasmatic, no gene assigned.
- Tolfenamic Acid M5A [extracellular space] <-> Tolfenamic Acid M5A [periplasm]. Tolfenamic Acid M5A diffusion extracellular to periplasm, no gene assigned.
- H+ [periplasm] + Tolfenamic Acid M5A [periplasm] -> H+ [cytosol] + Tolfenamic Acid M5A [cytosol]. Glucuronate transport in via proton symport Tolfenamic Acid M5A, periplasmatic, no gene assigned.
- Tolfenamic Acid M5B [extracellular space] <-> Tolfenamic Acid M5B [periplasm]. Tolfenamic Acid M5B diffusion extracellular to periplasm, no gene assigned.
- H+ [periplasm] + Tolfenamic Acid M5B [periplasm] -> H+ [cytosol] + Tolfenamic Acid M5B [cytosol]. Glucuronate transport in via proton symport Tolfenamic Acid M5B, periplasmatic, no gene assigned.
- N-(2-Methyl-3-Chloro-5-Hydroxyphenyl)-Anthranilic Acid [extracellular space] <-> N-(2-Methyl-3-Chloro-5-Hydroxyphenyl)-Anthranilic Acid [periplasm]. N-(2-Methyl-3-Chloro-5-Hydroxyphenyl)-Anthranilic Acid  diffusion extracellular to periplasm, no gene assigned.
- H+ [periplasm] + N-(2-Methyl-3-Chloro-5-Hydroxyphenyl)-Anthranilic Acid [periplasm] -> H+ [cytosol] + N-(2-Methyl-3-Chloro-5-Hydroxyphenyl)-Anthranilic Acid [cytosol]. Glucuronate transport in via proton symport N-(2-Methyl-3-Chloro-5-Hydroxyphenyl)-Anthranilic Acid, periplasmatic, no gene assigned.
- N-(2-Methyl-3-Chloro-5-Hydroxyphenyl)-Anthranilic Acid [cytosol] -> N-(2-Methyl-3-Chloro-5-Hydroxyphenyl)-Anthranilic Acid [periplasm]. beta-glucuronidase reaction product export N-(2-Methyl-3-Chloro-5-Hydroxyphenyl)-Anthranilic Acid, periplasmatic, no gene assigned.
- N-(2-Carboxy-3-Chlorophenyl)-Anthranilic Acid [extracellular space] <-> N-(2-Carboxy-3-Chlorophenyl)-Anthranilic Acid [periplasm]. N-(2-Carboxy-3-Chlorophenyl)-Anthranilic Acid  diffusion extracellular to periplasm, no gene assigned.
- H+ [periplasm] + N-(2-Carboxy-3-Chlorophenyl)-Anthranilic Acid [periplasm] -> H+ [cytosol] + N-(2-Carboxy-3-Chlorophenyl)-Anthranilic Acid [cytosol]. Glucuronate transport in via proton symport N-(2-Carboxy-3-Chlorophenyl)-Anthranilic Acid, periplasmatic, no gene assigned.
- N-(2-Methyl-3-Chloro-4-Metoxyphenyl)-Anthranilic Acid [extracellular space] <-> N-(2-Methyl-3-Chloro-4-Metoxyphenyl)-Anthranilic Acid [periplasm]. N-(2-Methyl-3-Chloro-4-Metoxyphenyl)-Anthranilic Acid  diffusion extracellular to periplasm, no gene assigned.
- H+ [periplasm] + N-(2-Methyl-3-Chloro-4-Metoxyphenyl)-Anthranilic Acid [periplasm] -> H+ [cytosol] + N-(2-Methyl-3-Chloro-4-Metoxyphenyl)-Anthranilic Acid [cytosol]. Glucuronate transport in via proton symport N-(2-Methyl-3-Chloro-4-Metoxyphenyl)-Anthranilic Acid, periplasmatic, no gene assigned.
- Tolfenamic Acid [cytosol] -> Tolfenamic Acid [periplasm]. beta-glucuronidase reaction product export Tolfenamic Acid, periplasmatic, no gene assigned.
- Tolfenamic Acid [extracellular space] <-> Tolfenamic Acid [periplasm]. Tolfenamic Acid diffusion extracellular to periplasm, no gene assigned.
- Telmisartan Glucuronide [extracellular space] <-> Telmisartan Glucuronide [periplasm]. Telmisartan Glucuronide diffusion extracellular to periplasm, no gene assigned.
- H+ [periplasm] + Telmisartan Glucuronide [periplasm] -> H+ [cytosol] + Telmisartan Glucuronide [cytosol]. Glucuronate transport in via proton symport Telmisartan Glucuronide, periplasmatic, no gene assigned.
- Telmisartan [cytosol] -> Telmisartan [periplasm]. beta-glucuronidase reaction product export Telmisartan, periplasmatic, no gene assigned.
- Telmisartan [extracellular space] <-> Telmisartan [periplasm]. Telmisartan diffusion extracellular to periplasm, no gene assigned.
- thiomethyl-conjugate-acetaminophen [cytosol] -> thiomethyl-conjugate-acetaminophen [periplasm]. beta-glucuronidase reaction product export thiomethyl-conjugate-acetaminophen, periplasmatic, no gene assigned.
- thiomethyl-conjugate-acetaminophen [extracellular space] <-> thiomethyl-conjugate-acetaminophen [periplasm]. thiomethyl-conjugate-acetaminophen diffusion extracellular to periplasm, no gene assigned.
- Trimethylamine N-oxide [extracellular space] <-> Trimethylamine N-oxide [periplasm]. Trimethylamine N-oxide diffusion extracellular to periplasm, no gene assigned.
- trimethylamine [extracellular space] <-> trimethylamine [periplasm]. trimethylamine diffusion extracellular to periplasm, no gene assigned.
- Tolcapone N-Acetyl Amino Glucuronide [extracellular space] <-> Tolcapone N-Acetyl Amino Glucuronide [periplasm]. Tolcapone N-Acetyl Amino Glucuronide diffusion extracellular to periplasm, no gene assigned.
- H+ [periplasm] + Tolcapone N-Acetyl Amino Glucuronide [periplasm] -> H+ [cytosol] + Tolcapone N-Acetyl Amino Glucuronide [cytosol]. Glucuronate transport in via proton symport Tolcapone N-Acetyl Amino Glucuronide, periplasmatic, no gene assigned.
- Tolcapone N-Acetyl Amino Metabolite [cytosol] -> Tolcapone N-Acetyl Amino Metabolite [periplasm]. beta-glucuronidase reaction product export Tolcapone N-Acetyl Amino Metabolite, periplasmatic, no gene assigned.
- Tolcapone N-Acetyl Amino Metabolite [extracellular space] <-> Tolcapone N-Acetyl Amino Metabolite [periplasm]. Tolcapone N-Acetyl Amino Metabolite diffusion extracellular to periplasm, no gene assigned.
- Tolcapone Amine Glucuronide [extracellular space] <-> Tolcapone Amine Glucuronide [periplasm]. Tolcapone Amine Glucuronide diffusion extracellular to periplasm, no gene assigned.
- H+ [periplasm] + Tolcapone Amine Glucuronide [periplasm] -> H+ [cytosol] + Tolcapone Amine Glucuronide [cytosol]. Glucuronate transport in via proton symport Tolcapone Amine Glucuronide, periplasmatic, no gene assigned.
- Tolcapone Amine Derivative [cytosol] -> Tolcapone Amine Derivative [periplasm]. beta-glucuronidase reaction product export Tolcapone Amine Derivative, periplasmatic, no gene assigned.
- Tolcapone Amine Derivative [extracellular space] <-> Tolcapone Amine Derivative [periplasm]. Tolcapone Amine Derivative diffusion extracellular to periplasm, no gene assigned.
- Tolcapone 3-Beta-D-Glucuronide [extracellular space] <-> Tolcapone 3-Beta-D-Glucuronide [periplasm]. Tolcapone 3-Beta-D-Glucuronide diffusion extracellular to periplasm, no gene assigned.
- H+ [periplasm] + Tolcapone 3-Beta-D-Glucuronide [periplasm] -> H+ [cytosol] + Tolcapone 3-Beta-D-Glucuronide [cytosol]. Glucuronate transport in via proton symport Tolcapone 3-Beta-D-Glucuronide, periplasmatic, no gene assigned.
- Tolcapone [cytosol] -> Tolcapone [periplasm]. beta-glucuronidase reaction product export Tolcapone?Ñ?è, periplasmatic, no gene assigned.
- Tolcapone [extracellular space] <-> Tolcapone [periplasm]. Tolcapone?Ñ?è diffusion extracellular to periplasm, no gene assigned.
- Tempol Hydroxylamine [cytosol] -> Tempol Hydroxylamine [periplasm]. beta-glucuronidase reaction product export Tempol Hydroxylamine, periplasmatic, no gene assigned.
- Tempol Hydroxylamine [extracellular space] <-> Tempol Hydroxylamine [periplasm]. Tempol Hydroxylamine diffusion extracellular to periplasm, no gene assigned.
- Tempol 1-O-Glucuronide And 4-O-Glucoside [extracellular space] <-> Tempol 1-O-Glucuronide And 4-O-Glucoside [periplasm]. Tempol 1-O-Glucuronide And 4-O-Glucoside diffusion extracellular to periplasm, no gene assigned.
- H+ [periplasm] + Tempol 1-O-Glucuronide And 4-O-Glucoside [periplasm] -> H+ [cytosol] + Tempol 1-O-Glucuronide And 4-O-Glucoside [cytosol]. Glucuronate transport in via proton symport Tempol 1-O-Glucuronide And 4-O-Glucoside, periplasmatic, no gene assigned.
- Tempol 4-O-Glucuronide [extracellular space] <-> Tempol 4-O-Glucuronide [periplasm]. Tempol 4-O-Glucuronide diffusion extracellular to periplasm, no gene assigned.
- H+ [periplasm] + Tempol 4-O-Glucuronide [periplasm] -> H+ [cytosol] + Tempol 4-O-Glucuronide [cytosol]. Glucuronate transport in via proton symport Tempol 4-O-Glucuronide, periplasmatic, no gene assigned.
- Tempol 4-O-Glucoside [cytosol] -> Tempol 4-O-Glucoside [periplasm]. beta-glucuronidase reaction product export Tempol 4-O-Glucoside, periplasmatic, no gene assigned.
- Tempol 4-O-Glucoside [extracellular space] <-> Tempol 4-O-Glucoside [periplasm]. Tempol 4-O-Glucoside diffusion extracellular to periplasm, no gene assigned.
- Trehalose [extracellular space] <-> Trehalose [periplasm]. Trehalose diffusion extracellular to periplasm, no gene assigned.
- Phosphoenolpyruvate [cytosol] + Trehalose [periplasm] -> Pyruvate [cytosol] + alpha,alpha-Trehalose 6-phosphate [cytosol]. trehalose transport via PEP:Pyr PTS, periplasmatic (EC 2.7.1.69), no gene assigned.
- L-tryptophan [extracellular space] <-> L-tryptophan [periplasm]. L-tryptophan diffusion extracellular to periplasm, no gene assigned.
- H+ [periplasm] + L-tryptophan [periplasm] <-> H+ [cytosol] + L-tryptophan [cytosol]. L-tryptophan reversible transport via proton symport, periplasmatic, no gene assigned.
- thiomethyl-sulphoxide-acetaminophen-glucuronide [extracellular space] <-> thiomethyl-sulphoxide-acetaminophen-glucuronide [periplasm]. thiomethyl-sulphoxide-acetaminophen-glucuronide diffusion extracellular to periplasm, no gene assigned.
- H+ [periplasm] + thiomethyl-sulphoxide-acetaminophen-glucuronide [periplasm] -> H+ [cytosol] + thiomethyl-sulphoxide-acetaminophen-glucuronide [cytosol]. Glucuronate transport in via proton symport thiomethyl-sulphoxide-acetaminophen-glucuronide, periplasmatic, no gene assigned.
- thiosulfate(2-) [extracellular space] <-> thiosulfate(2-) [periplasm]. thiosulfate(2-) diffusion extracellular to periplasm, no gene assigned.
- ATP [cytosol] + H2O [cytosol] + thiosulfate(2-) [periplasm] -> ADP [cytosol] + H+ [cytosol] + phosphate [cytosol] + thiosulfate(2-) [cytosol]. thiosulfate transport via ABC system, periplasmatic (EC 3.6.3.25), no gene assigned.
- tetradecanoate (n-C14:0) [extracellular space] <-> tetradecanoate (n-C14:0) [periplasm]. tetradecanoate (n-C14:0) diffusion extracellular to periplasm, no gene assigned.
- H+ [periplasm] + tetradecanoate (n-C14:0) [periplasm] -> H+ [cytosol] + tetradecanoate (n-C14:0) [cytosol]. Tetradecanoate transport via proton symport, periplasmatic, no gene assigned.
- L-tyrosine [extracellular space] <-> L-tyrosine [periplasm]. L-tyrosine diffusion extracellular to periplasm, no gene assigned.
- H+ [periplasm] + L-tyrosine [periplasm] <-> H+ [cytosol] + L-tyrosine [cytosol]. L-tyrosine reversible transport via proton symport, periplasmatic, no gene assigned.
- uracil [extracellular space] <-> uracil [periplasm]. uracil diffusion extracellular to periplasm, no gene assigned.
- H+ [periplasm] + uracil [periplasm] -> H+ [cytosol] + uracil [cytosol]. uracil transport in via proton symport, periplasmatic, no gene assigned.
- Uridine [extracellular space] <-> Uridine [periplasm]. Uridine diffusion extracellular to periplasm, no gene assigned.
- H+ [periplasm] + Uridine [periplasm] <-> H+ [cytosol] + Uridine [cytosol]. Uridine Transport in via Proton Symport Reversible, periplasmatic, no gene assigned.
- L-valine [extracellular space] <-> L-valine [periplasm]. L-valine diffusion extracellular to periplasm, no gene assigned.
- ATP [cytosol] + H2O [cytosol] + L-valine [periplasm] -> ADP [cytosol] + H+ [cytosol] + phosphate [cytosol] + L-valine [cytosol]. L-valine transport via ABC system, periplasmatic, no gene assigned.
- H+ [periplasm] + L-valine [periplasm] <-> H+ [cytosol] + L-valine [cytosol]. L-valine reversible transport via proton symport, periplasmatic, no gene assigned.
- Xanthine [extracellular space] <-> Xanthine [periplasm]. Xanthine diffusion extracellular to periplasm, no gene assigned.
- H+ [periplasm] + Xanthine [periplasm] -> H+ [cytosol] + Xanthine [cytosol]. xanthine transport in via proton symport, periplasmatic, no gene assigned.
- xanthosine [extracellular space] <-> xanthosine [periplasm]. xanthosine diffusion extracellular to periplasm, no gene assigned.
- H+ [periplasm] + xanthosine [periplasm] <-> H+ [cytosol] + xanthosine [cytosol]. Xanthosine transport via proton symport (periplasm), periplasmatic, no gene assigned.
- aldehydo-D-xylose [extracellular space] <-> aldehydo-D-xylose [periplasm]. aldehydo-D-xylose diffusion extracellular to periplasm, no gene assigned.
- ATP [cytosol] + H2O [cytosol] + aldehydo-D-xylose [periplasm] -> ADP [cytosol] + H+ [cytosol] + phosphate [cytosol] + aldehydo-D-xylose [cytosol]. D-xylose transport via ABC system, periplasmatic, no gene assigned.
- aldehydo-D-xylose [periplasm] <-> aldehydo-D-xylose [cytosol]. D-Xylose Reversible Transport, periplasmatic, no gene assigned.
- Zinc [extracellular space] <-> Zinc [periplasm]. Zinc diffusion extracellular to periplasm, no gene assigned.
- ATP [cytosol] + H2O [cytosol] + Zinc [periplasm] -> ADP [cytosol] + H+ [cytosol] + phosphate [cytosol] + Zinc [cytosol]. zinc transport via ABC system, periplasmatic (EC 3.6.3.5), no gene assigned.